Organism: Mus musculus
Category: Metabolic
Propagated by homology from PW038854

Reactions
1. NADH + Dihydroxyacetone phosphate + Hydrogen Ion => NAD + Glycerol 3-phosphate; enzyme: Glycerol-3-phosphate dehydrogenase [NAD(+)], cytoplasmic (Gpd1)
2. Anteisoheneicosanoyl-CoA + Glycerol 3-phosphate => Coenzyme A + LPA(a-21:0/0:0); enzyme: Glycerol-3-phosphate acyltransferase 1, mitochondrial (Gpam)
3. Transport: LPA(a-21:0/0:0) [Mitochondrial Outer Membrane] => LPA(a-21:0/0:0) [Endoplasmic Reticulum Membrane]
4. Tridecanoyl-CoA + LPA(a-21:0/0:0) => Coenzyme A + PA(a-21:0/13:0); enzyme: 1-acyl-sn-glycerol-3-phosphate acyltransferase beta (Agpat2)
5. PA(a-21:0/13:0) + Water => DG(a-21:0/13:0/0:0) + Phosphate; enzyme: Phosphatidate phosphatase LPIN1 (Lpin1)
6. DG(a-21:0/13:0/0:0) + Isodocosanoyl-CoA => Coenzyme A + TG(a-21:0/13:0/i-22:0); enzyme: Diacylglycerol O-acyltransferase 1 (Dgat1)

Linked pathways
Glycolysis via Dihydroxyacetone phosphate

Proteins
Diacylglycerol O-acyltransferase 1 (Dgat1, Q9Z2A7); Glycerol-3-phosphate acyltransferase 1, mitochondrial (Gpam, Q61586); Phosphatidate phosphatase LPIN1 (Lpin1, Q91ZP3); 1-acyl-sn-glycerol-3-phosphate acyltransferase beta (Agpat2, Q8K3K7); Glycerol-3-phosphate dehydrogenase [NAD(+)], cytoplasmic (Gpd1, P13707)

Metabolites
Anteisoheneicosanoyl-CoA; Coenzyme A; DG(a-21:0/13:0/0:0); Dihydroxyacetone phosphate; Glycerol 3-phosphate; Hydrogen Ion; Isodocosanoyl-CoA; LPA(a-21:0/0:0); NAD; NADH; PA(a-21:0/13:0); Phosphate; TG(a-21:0/13:0/i-22:0); Tridecanoyl-CoA; Water

Summary
A triglyceride (TG, triacylglycerol, TAG, or triacylglyceride) is an ester derived from glycerol and three fatty acids. Triglycerides are the main constituents of body fat in humans and other animals, as well as vegetable fat. They are also present in the blood to enable the bidirectional transference of adipose fat and blood glucose from the liver, and are a major component of human skin oils (Wikipedia). De novo biosynthesis of triglycerides is also known as the phosphatidic acid pathway, and it is mainly associated with the liver and adipose tissue. All membrane-localized enzymes are coloured dark green in the image. First, dihydroxyacetone phosphate (or glycerone phosphate) from glycolysis is used by the cytosolic enzyme glycerol-3-phosphate dehydrogenase [NAD(+)] to synthesize sn-glycerol 3-phosphate. Second, the mitochondrial outer membrane enzyme glycerol-3-phosphate acyltransferase esterifies an acyl-group to the sn-1 position of sn-glycerol 3-phosphate to form 1-acyl-sn-glycerol 3-phosphate (lysophosphatidic acid or LPA). The next three steps are localized to the endoplasmic reticulum membrane. The enzyme 1-acyl-sn-glycerol-3-phosphate acyltransferase converts LPA into phosphatidic acid (1,2-diacyl-sn-glycerol 3-phosphate) by esterifying an acyl-group to the sn-2 position of the glycerol backbone. Next, magnesium-dependent phosphatidate phosphatase catalyzes the conversion of phosphatidic acid into diacylglycerol. Last, the enzyme diacylglycerol O-acyltransferase synthesizes triacylglycerol from diacylglycerol and a fatty acyl-CoA.

References
PMID 8944226

Pathway: De Novo Triacylglycerol Biosynthesis TG(a-21:0/13:0/i-22:0) (SMP0103098, PW104138)